Butirosin and neomycin biosynthesis in Helicobacter pylori PeCan18
Subsystem of Path2Models BMID000000142555, a genome-scale metabolic model of Helicobacter pylori PeCan18. It holds 1 reaction and 1 gene.
The model assigns no subsystems; reactions are grouped by the KEGG pathway of their KEGG reaction, so a group may be only a fragment of its pathway. Arrows are two-way because the pipeline did not curate directions.

- H(+) + beta-D-glucose 6-phosphate(2-) + ADP <-> ATP + D-glucopyranose in the intracellular. ATP:D-glucose 6-phosphotransferase (EC 2.7.1.1, 2.7.1.2), encoded by HPPC18_05465.